KBase model GCF_000020385.1: Riboflavin metabolism
Organism: Trichlorobacter lovleyi SZ
9 reactions and 7 genes.
The model file names no subsystems; reactions are grouped by the subsystem or pathway that their identifiers have in BiGG, VMH, KEGG or MetaCyc, so a group may be only a fragment of its pathway.

- D-Ribulose5-phosphate → Formate + H+ + 3-4-dihydroxy-2-butanone4-phosphate in the cytosol. D-ribulose 5-phosphate formate-lyase (L-3,4-dihydroxybutan-2-one 4-phosphate-forming) (EC 4.1.99.12), encoded by GLOV_RS06350 and GLOV_RS04335 and GLOV_RS08695.
- 4--1-D-Ribitylamino-5-aminouracil + 3-4-dihydroxy-2-butanone4-phosphate ⇌ 2 H2O + Phosphate + H+ + 6-7-Dimethyl-8--1-D-ribityllumazine in the cytosol. 5-amino-6-(D-ribitylamino)uracil butanedionetransferase (EC 2.5.1.78), encoded by GLOV_RS05980.
- H+ + 2 6-7-Dimethyl-8--1-D-ribityllumazine → Riboflavin + 4--1-D-Ribitylamino-5-aminouracil in the cytosol. 6,7-Dimethyl-8-(1-D-ribityl)lumazine:6,7-dimethyl-8-(1-D-ribityl)lumazine 2,3-butanediyltransferase (EC 2.5.1.9), encoded by GLOV_RS08690.
- ATP + Riboflavin ⇌ ADP + FMN + H+ in the cytosol. ATP:riboflavin 5'-phosphotransferase (EC 2.7.1.26), encoded by GLOV_RS08185.
- ATP + FMN → PPi + FAD in the cytosol. ATP:FMN adenylyltransferase (EC 2.7.7.2), encoded by GLOV_RS08185.
- 3 H2O + GTP → PPi + Formate + 3 H+ + 2,5-Diamino-6-(5'-phosphoribosylamino)-4-pyrimidineone in the cytosol. GTP 7,8-8,9-dihydrolase (diphosphate-forming) (EC 3.5.4.25), encoded by GLOV_RS06350 and GLOV_RS04335 and GLOV_RS08695.
- H2O + H+ + 2,5-Diamino-6-(5'-phosphoribosylamino)-4-pyrimidineone → NH3 + 5-Amino-6--5-phosphoribosylaminouracil in the cytosol. 2,5-Diamino-6-hydroxy-4-(5-phosphoribosylamino)-pyrimidine 2-aminohydrolase (EC 3.5.4.26), encoded by GLOV_RS08685.
- NADP + 5-Amino-6--5-phosphoribitylaminouracil ⇌ NADPH + H+ + 5-Amino-6--5-phosphoribosylaminouracil in the cytosol. 5-amino-6-(5-phosphoribitylamino)uracil:NADP+ 1'-oxidoreductase (EC 1.1.1.193), encoded by GLOV_RS08685.
- H2O + 5-Amino-6--5-phosphoribitylaminouracil → Phosphate + 4--1-D-Ribitylamino-5-aminouracil in the cytosol. pyrimidine phosphatase (EC 3.1.3.-, 3.1.3.104), no gene assigned.

Genes: GLOV_RS06350, GLOV_RS04335, GLOV_RS08695, GLOV_RS08185, GLOV_RS05980, GLOV_RS08690, GLOV_RS08685